AGORA2 Streptococcus mutans S1B: Glutamate metabolism
Organism: Streptococcus mutans S1B
7 reactions and 12 genes.

- D-Glutamate <=> 5-Oxo-D-proline + H2O in the cytosol. D-Glutamate hydro-lyase (cyclizing), encoded by SMU102_RS04135 or pheA.
- D-Glutamate <=> L-glutamate in the cytosol. glutamate racemase (EC 5.1.1.3), encoded by 857105.3.170.peg.
- 2-Oxoglutarate + L-alanine <=> L-glutamate + Pyruvate in the cytosol. L-Alanine Transaminase (EC 2.6.1.2), encoded by 857105.3.1358.peg.
- ATP + L-glutamate + H+ <=> ADP + L-Glutamyl 1-phosphate in the cytosol. ATP:L-glutamate 1-phosphotransferase, encoded by SMU102_RS03350 or WP_002262488.1.
- ATP + L-glutamate + Ammonium => ADP + L-glutamine + H+ + phosphate in the cytosol. Glutamine Synthetase (EC 6.3.1.2), encoded by 857105.3.1299_18.peg.
- 2 L-glutamate + NADP+ <=> 2-Oxoglutarate + L-glutamine + H+ + NADPH in the cytosol. L-Glutamate:NADP+ oxidoreductase (transaminating) (EC 1.4.1.13), encoded by unknown gene and (SMU102_RS03330 or SMU102_RS03325 or SMU102_RS06560).
- 2-Oxoglutarate + L-glutamine + H+ + NADH => 2 L-glutamate + NAD+ in the cytosol. glutamate synthase (NADH2) (EC 1.4.1.13), encoded by 857105.3.1300_1.peg or 857105.3.1301_2.peg.